One subsystem of v4.1.2 (Halion1/dFBA-Y.lipo), a genome-scale metabolic model of Yarrowia lipolytica: 5 reactions and 4 genes.

reaction | equation | compartment | EC | gene rule | PMID
adenylate cyclase | ATP => 3',5'-cyclic AMP + diphosphate | cytoplasm | 4.6.1.1 | YALI0B18759g | -
D-fructose transport | D-fructose [extracellular] + H+ [extracellular] => D-fructose [cytoplasm] + H+ [cytoplasm] | several | - | YALI0F19184g | -
D-galactose transport | D-galactose [extracellular] + H+ [extracellular] => D-galactose [cytoplasm] + H+ [cytoplasm] | several | - | YALI0F19184g | -
D-mannose transport | D-mannose [extracellular] + H+ [extracellular] => D-mannose [cytoplasm] + H+ [cytoplasm] | several | - | YALI0F19184g | -
glucose transport | D-glucose [extracellular] => D-glucose [cytoplasm] | several | - | YALI0A14212g or YALI0B00396g or YALI0F19184g | 10618490

Genes: YALI0B18759g, YALI0F19184g, YALI0A14212g, YALI0B00396g

Subsystem: Meiosis - yeast